A KEGG organism pathway
Organism: Methanosarcina mazei Tuc01 (Prokaryotes > Archaea > Methanobacteriota > Methanosarcina)
Projected from a reference pathway through KEGG orthologs, so not all of it need apply to this organism.
Only part of this genome's gene assignments is listed here.

## Reactions
- 1-Hydroxymethylnaphthalene => 1-Naphthaldehyde. 1-Hydroxymethylnaphthalene + NAD+ <=> 1-Naphthaldehyde + NADH + H+ (R06917, EC 1.1.1.1). Catalysed by alcohol dehydrogenase: MmTuc01_2815.
- (2-Naphthyl)methanol => 2-Naphthaldehyde. (2-Naphthyl)methanol + NAD+ <=> 2-Naphthaldehyde + NADH + H+ (R06927, EC 1.1.1.1). Catalysed by alcohol dehydrogenase: MmTuc01_2815.

This pathway is Naphthalene degradation - Methanosarcina mazei Tuc01.
KEGG pathway mmaz00626
Class: Metabolism > Xenobiotics biodegradation and metabolism
